Tryptophan metabolism in Bacillus cereus VD169
Subsystem of AGORA2 Bacillus cereus VD169, a genome-scale metabolic model of Bacillus cereus VD169, version 2.01. It holds 20 reactions and 47 genes.

1. Acetyl Coenzyme A C-Acetyltransferase (ACACT1r), EC 2.3.1.9
   2 Acetyl-CoA <=> Acetoacetyl-CoA + CoA  (cytosol)
   Genes: IKA_RS25600 or (IKA_RS16880 or IKA_RS24065 or IKA_RS18840) or (WP_000552081.1 or IKA_RS16880 or WP_001206324.1 or WP_001078009.1 or IKA_RS18840 or WP_033689869.1 or IKA_RS24065)

2. 2-Aminomuconate Reductase (AMCOXO), EC 1.5.1.-
   2-aminomuconate(2-) + H2O + H+ + NADPH => 2-oxoadipate(2-) + NADP+ + Ammonium  (cytosol)
   Genes: WP_000259555.1

3. anthranilate synthase (ANS), EC 4.1.3.27
   chorismate + L-glutamine => anthranilate + L-glutamate + H+ + Pyruvate  (cytosol)
   Genes: 1053241.3.1074_1.peg or 1053241.3.1075_2.peg

4. anthranilate phosphoribosyltransferase (ANPRT), EC 2.4.2.18
   anthranilate + 5-Phospho-alpha-D-ribose 1-diphosphate => Diphosphate + N-(5-Phospho-D-ribosyl)anthranilate  (cytosol)
   Genes: 1053241.3.1076_5.peg

5. phosphoribosylanthranilate isomerase (PRAI), EC 5.3.1.24
   N-(5-Phospho-D-ribosyl)anthranilate <=> 1-(2-Carboxyphenylamino)-1-deoxy-D-ribulose 5-phosphate  (cytosol)
   Genes: 1053241.3.1078_6.peg

6. indole-3-glycerol-phosphate synthase (IGPS), EC 4.1.1.48
   1-(2-Carboxyphenylamino)-1-deoxy-D-ribulose 5-phosphate + H+ => C-(3-Indolyl)-glycerol 3-phosphate + CO2 + H2O  (cytosol)
   Genes: 1053241.3.1077_9.peg

7. tryptophan synthase (indoleglycerol phosphate) (TRPS1), EC 4.2.1.20
   C-(3-Indolyl)-glycerol 3-phosphate + L-serine => Glyceraldehyde 3-phosphate + H2O + L-tryptophan  (cytosol)
   Genes: 1053241.3.1079_11.peg or 1053241.3.1080_10.peg

8. (1S,2R)-1-C-(indol-3-yl)glycerol 3-phosphate (TRPS3r), EC 4.2.1.20
   C-(3-Indolyl)-glycerol 3-phosphate <=> Glyceraldehyde 3-phosphate + Indole  (cytosol)
   Genes: (IKA_RS05720 and IKA_RS05715) or IKA_RS21290

9. tryptophan synthase (indole) (TRPS2), EC 4.2.1.122, 4.2.1.20
   Indole + L-serine => H2O + L-tryptophan  (cytosol)
   Genes: (IKA_RS05715 and IKA_RS05720) or IKA_RS21290

10. Tryptophan 2-monooxygenase (L_TRPCOO), EC 1.13.12.3
   O2 + L-tryptophan => CO2 + H2O + Indole-3-acetamide  (cytosol)
   Genes: IKA_RS09225 or IKA_RS08760

11. L-Tryptophan:Oxygen 2, 3-Oxidoreductase (Decyclizing) (TRPO2), EC 1.13.11.11, 1.13.11.52
   O2 + L-tryptophan => N-formyl-L-kynurenine  (cytosol)
   Genes: (IKA_RS12585 or WP_000661957.1) or (WP_000661957.1 or IKA_RS12585)

12. N-Formyl-L-Kynurenine Amidohydrolase (FKYNH), EC 3.5.1.9
   N-formyl-L-kynurenine + H2O => L-kynurenine + Formate + H+  (cytosol)
   Genes: IKA_RS12590 or WP_000858074.1

13. anthranilate synthase 2 (ANS2), EC 4.1.3.27
   chorismate + Ammonium => anthranilate + H2O + H+ + Pyruvate  (cytosol)
   Genes: (IKA_RS05690 and IKA_RS05695) or (IKA_RS10560 or WP_000312639.1)

14. 5-(2-Formylethyl)-4,6-dihydroxypicolinate: NADP+ Oxidoreductase (FEDHPNTOR)
   5-(beta-Formylethyl)-4,6-dihydroxypicolinate + H2O + NADP+ <=> 5-(beta-Carboxyethyl)-4,6-dihydroxypicolinate + 2 H+ + NADPH  (cytosol)
   Genes: WP_000591709.1 or WP_000414846.1 or IKA_RS17705 or IKA_RS10935

15. 5-(2-Formylethyl)-4,6-dihydroxypicolinate: NAD+ Oxidoreductase (FEDHPOR)
   5-(beta-Formylethyl)-4,6-dihydroxypicolinate + H2O + NAD+ <=> 5-(beta-Carboxyethyl)-4,6-dihydroxypicolinate + 2 H+ + NADH  (cytosol)
   Genes: IKA_RS10935 or WP_000591709.1 or WP_000414846.1 or IKA_RS17705

16. 3-Hydroxy-L-glutamate 1-carboxy-lyase (HGLUCL)
   3-Hydroxy-L-glutamate + H+ <=> 4-Amino-3-hydroxybutanoate + CO2  (cytosol)
   Genes: IKA_RS04755 or WP_000747526.1

17. 3-Hydroxy-L-Kynurenine Hydrolase (HKYNH), EC 3.7.1.3
   H2O + 3-hydroxy-L-kynurenine => 3-hydroxyanthranilate + L-alanine  (cytosol)
   Genes: IKA_RS12595 or WP_000276300.1

18. Catalase (HMR_4227), EC 1.11.1.6
   2 3-hydroxyanthranilate + 4 O2 => Cinnavalininate + 2 Hydrogen peroxide + 4 H+ + 2 superoxide  (cytosol)
   Genes: WP_001003610.1 or IKA_RS22850 or WP_001069199.1 or IKA_RS13905 or IKA_RS03875 or IKA_RS22845 or IKA_RS05295

19. Picolinic Acid Decarboxylase (PCLAD), EC 4.1.1.45
   cis,cis-2-amino-3-(3-oxoprop-1-enyl)but-2-enedioate + H+ => 2-aminomuconate 6-semialdehyde(1-) + CO2  (cytosol)
   Genes: WP_000108815.1

20. serotonin O-methyltransferase (STNOMT)
   5-Methyltetrahydrofolate + Serotonin <=> 5-Methoxytryptamine + H+ + 5,6,7,8-Tetrahydrofolate  (cytosol)
   Genes: WP_000444382.1 or IKA_RS05560

Genes: IKA_RS25600, IKA_RS16880, IKA_RS24065, IKA_RS18840, WP_000552081.1, WP_001206324.1, WP_001078009.1, WP_033689869.1, WP_000259555.1, 1053241.3.1076_5.peg, 1053241.3.1074_1.peg, 1053241.3.1075_2.peg, IKA_RS05690, IKA_RS05695, IKA_RS10560, WP_000312639.1, WP_000591709.1, WP_000414846.1, IKA_RS17705, IKA_RS10935, IKA_RS12590, WP_000858074.1, IKA_RS04755, WP_000747526.1, IKA_RS12595, WP_000276300.1, WP_001003610.1, IKA_RS22850, WP_001069199.1, IKA_RS13905, IKA_RS03875, IKA_RS22845, IKA_RS05295, 1053241.3.1077_9.peg, IKA_RS09225, IKA_RS08760, WP_000108815.1, 1053241.3.1078_6.peg, WP_000444382.1, IKA_RS05560, IKA_RS12585, WP_000661957.1, 1053241.3.1079_11.peg, 1053241.3.1080_10.peg, IKA_RS05715, IKA_RS05720, IKA_RS21290